Aminosugar metabolism in Salmonella enterica subsp enterica serovar Typhi str CR0044
Subsystem of AGORA2 Salmonella enterica subsp enterica serovar Typhi str CR0044, a genome-scale metabolic model of Salmonella enterica subsp enterica serovar Typhi str CR0044, version 2.01. It holds 20 reactions and 31 genes.

- N-acetylneuraminate => N-acetyl-D-mannosamine + Pyruvate in the cytosol. N-Acetylneuraminate lyase (EC 4.1.3.3), encoded by (Y3Y_RS0102735 or WP_001029662.1) or (WP_001029662.1 or Y3Y_RS0102735).
- N-acetyl-D-mannosamine + ATP => N-acetyl-D-mannosamine 6-phosphate(2-) + ADP + H+ in the cytosol. N-Acetyl-D-Mannosamine Kinase (EC 2.7.1.60), encoded by WP_000208982.1 or Y3Y_RS0102720.
- N-acetyl-D-mannosamine 6-phosphate(2-) <=> N-acetyl-D-glucosamine 6-phosphate(2-) in the cytosol. N-acetylmannosamine 6-phosphate epimerase (EC 5.1.3.9), encoded by WP_000054243.1 or Y3Y_RS0101765.
- N-acetyl-D-glucosamine 6-phosphate(2-) <=> N-Acetyl-D-glucosamine 1-phosphate in the cytosol. Phosphoacetylglucosamine Mutase (EC 5.4.2.3), encoded by Y3Y_RS0123165 or WP_000816454.1.
- N-Acetyl-D-glucosamine 1-phosphate + H+ + UTP => Diphosphate + UDP-N-acetyl-alpha-D-glucosamine(2-) in the cytosol. UDP-N-Acetylglucosamine Diphosphorylase (EC 2.7.7.23), encoded by 1176488.3.2161_5_4.peg.
- UDP-N-acetyl-alpha-D-glucosamine(2-) <=> UDP-N-acetyl-D-mannosamine in the cytosol. UDP-N-acetylglucosamine 2-epimerase (EC 5.1.3.14), encoded by Y3Y_RS0121845 or WP_000866686.1.
- H2O + 2 NAD+ + UDP-N-acetyl-D-mannosamine => 3 H+ + 2 NADH + UDP-N-acetyl-D-mannosaminouronate in the cytosol. UDP-N-acetyl-D-mannosamine oxidoreductase (EC 1.1.1.336), encoded by WP_000011236.1 or Y3Y_RS0121850.
- H2O + UDP-N-acetyl-alpha-D-glucosamine(2-) <=> N-acetyl-D-mannosamine + H+ + UDP in the cytosol. UDP-N-acetyl-D-glucosamine 2-epimerase (Hydrolysis) (EC 3.2.1.183, 5.1.3.14, 5.1.3.7), encoded by Y3Y_RS0121845 or WP_000866686.1.
- N-acetyl-D-mannosamine + phosphate <=> N-acetyl-D-mannosamine 6-phosphate(2-) + H2O in the cytosol. N-Acetyl-D-mannosamine 6-phosphate hydrolase, encoded by WP_000840119.1.
- UDP-N-acetyl-alpha-D-glucosamine(2-) <=> UDP-N-acetyl-D-galactosamine(2-) in the cytosol. UDP-N-Acetylglucosamine 4-Epimerase (EC 5.1.3.7), encoded by Y3Y_RS0119850 or (Y3Y_RS0109705 or Y3Y_RS0119850 or Y3Y_RS0115480 or WP_001265456.1).
- (R)-3-Hydroxytetradecanoyl-[acyl-carrier protein] + UDP-N-acetyl-alpha-D-glucosamine(2-) <=> acyl carrier protein + UDP-3-O-(3-hydroxytetradecanoyl)-N-acetylglucosamine in the cytosol. UDP-N-acetylglucosamine acyltransferase (EC 2.3.1.129), encoded by Y3Y_RS0111560 or WP_000566033.1.
- Phosphoenolpyruvate + UDP-N-acetyl-alpha-D-glucosamine(2-) <=> phosphate + UDP-N-acetyl-3-O-(1-carboxyvinyl)-D-glucosamine in the cytosol. UDP-N-acetylglucosamine 1-carboxyvinyltransferase (EC 2.5.1.7), encoded by WP_000357288.1 or Y3Y_RS0110200.
- N-acetyl-D-glucosamine 6-phosphate(2-) + H2O => Acetate + D-Glucosamine 6-phosphate in the cytosol. N-Acetylglucosamine-6-Phosphate Deacetylase (EC 3.5.1.25), encoded by Y3Y_RS0122635 or WP_000271187.1.
- D-Glucosamine 6-phosphate + H2O => D-Fructose 6-phosphate + Ammonium in the cytosol. Glucosamine-6-Phosphate Deaminase (EC 3.5.99.6), encoded by Y3Y_RS0122630 or WP_001237064.1.
- D-Fructose 6-phosphate + L-glutamine => D-Glucosamine 6-phosphate + L-glutamate in the cytosol. Glutamine-Fructose-6-Phosphate Transaminase (EC 2.6.1.16), encoded by 1176488.3.2160.peg.
- N,N-diacetylchitobiose + H2O <=> 2 N-acetyl-D-glucosamine in the cytosol. Hexosaminidase (EC 3.2.1.52), encoded by WP_000529339.1.
- N-acetyl-D-glucosamine + ATP => N-acetyl-D-glucosamine 6-phosphate(2-) + ADP + H+ in the cytosol. N-Acetylglucosamine Kinase (EC 2.7.1.59), no gene assigned.
- CDPglucose => CDP-4-dehydro-6-deoxy-D-glucose + H2O in the cytosol. CDPglucose 4,6-hydro-lyase (EC 4.2.1.45), encoded by Y3Y_RS0109715 or (Y3Y_RS0120595 or WP_000652617.1).
- UDP-glucosamine <=> UDP-galactosamine in the cytosol. UDPglucosamine 4-epimerase, encoded by Y3Y_RS0119850 or Y3Y_RS0109705 or Y3Y_RS0115480 or WP_001265456.1.
- ATP + D-Glucosamine => ADP + D-Glucosamine 6-phosphate + H+ in the cytosol. Hexokinase (D-Glucosamine:ATP) (EC 2.7.1.1, 2.7.1.8), no gene assigned.

Genes: Y3Y_RS0123165, WP_000816454.1, Y3Y_RS0102735, WP_001029662.1, Y3Y_RS0122635, WP_000271187.1, WP_000529339.1, WP_000054243.1, Y3Y_RS0101765, WP_000208982.1, Y3Y_RS0102720, WP_000840119.1, Y3Y_RS0109715, Y3Y_RS0120595, WP_000652617.1, Y3Y_RS0119850, Y3Y_RS0109705, Y3Y_RS0115480, WP_001265456.1, Y3Y_RS0122630, WP_001237064.1, 1176488.3.2160.peg, WP_000011236.1, Y3Y_RS0121850, Y3Y_RS0121845, WP_000866686.1, Y3Y_RS0111560, WP_000566033.1, WP_000357288.1, Y3Y_RS0110200, 1176488.3.2161_5_4.peg